# Cationic antimicrobial peptide (CAMP) resistance - Bacteroides thetaiotaomicron 7330
KEGG pathway btho01503
Organism: Bacteroides thetaiotaomicron 7330 (Prokaryotes > Bacteria > Bacteroidota > Bacteroides)
The steps and any description are KEGG's general ones. This genome's genes are matched to them by orthology.
Class: Human Diseases > Drug resistance: antimicrobial

Cationic antimicrobial peptides (CAMPs) play an important role in host defense against microbial infection and are key components of the innate immune response. These are found among all classes of life ranging from prokaryotes to humans. In addition to the natural peptides, thousands of synthetic variants have been produced. CAMPs weaken the integrity of the bacterial inner and outer membranes and subsequently kill bacterial cells. On the other hand, bacteria have developed a number of mechanisms against CAMPs. These resistance mechanisms include decreased affinity to CAMPs by substitution of anionic cell surface constituents with cationic molecules; biosynthesis and crosslinking of cell envelope components; external trapping mechanisms that bind or neutralize the CAMPs by direct secretion of proteins, or the release of CAMPs binding molecules from the host cell surface; membrane efflux pumps; and production of peptidases.

Interactions and regulation (reference wiring, genes placed by orthology)
- Key: -> activation, -| inhibition, => induced expression, =| repressed expression, --- binding, -+- dissociation, ..> indirect effect, -/- lost interaction, ... state change.
- ttgA group (ttgA, cusB, srpA_1, mdtE_1, bepF_2, mdtA, mdtE_3, Btheta7330_02253 [acrA]) --- bepE_1 group (bepE_1, mdtB_1, bepE_2, bepE_3, mexB_1, bepE_5, swrC, bepE_7)
- the complex of ttgA group + bepE_1 group --- tolC_1 group (tolC_1, tolC_2, ttgC, bepC_1, oprM_2, bepC_2, oprM_5, Btheta7330_00789 [tolC], Btheta7330_01321 [tolC], Btheta7330_01746 [tolC], Btheta7330_01963 [tolC], Btheta7330_01979 [tolC], Btheta7330_02255 [tolC], Btheta7330_02487 [tolC], Btheta7330_02567 [tolC], Btheta7330_03079 [tolC])
- lpxA_1 -> KDO2-lipid A

Genes
- nlpE_1 (Btheta7330_01589): Lipoprotein NlpE precursor [K06079]
- amiA (Btheta7330_00900): N-acetylmuramoyl-L-alanine amidase AmiA precursor [K01448; EC 3.5.1.28]
- Btheta7330_01092: N-acetylmuramoyl-L-alanine amidase [K01448; EC 3.5.1.28]
- Btheta7330_03644: N-acetylmuramoyl-l-alanine amidase I [K01448; EC 3.5.1.28]
- ttgA (Btheta7330_00155): Toluene efflux pump periplasmic linker protein TtgA precursor [K03585]
- cusB (Btheta7330_00399): Cation efflux system protein CusB precursor [K03585]
- srpA_1 (Btheta7330_00791): Solvent efflux pump periplasmic linker SrpA precursor [K03585]
- mdtE_1 (Btheta7330_01081): Multidrug resistance protein MdtE precursor [K03585]
- Btheta7330_02253: multidrug resistance protein MdtN [K03585]
- bepF_2 (Btheta7330_03073): Efflux pump periplasmic linker BepF [K03585]
- mdtA (Btheta7330_03078): Multidrug resistance protein MdtA precursor [K03585]
- mdtE_3 (Btheta7330_04961): Multidrug resistance protein MdtE precursor [K03585]
- bepE_1 (Btheta7330_00154): Efflux pump membrane transporter BepE [K18138]
- mdtB_1 (Btheta7330_00400): Multidrug resistance protein MdtB [K18138]
- bepE_2 (Btheta7330_00790): Efflux pump membrane transporter BepE [K18138]
- bepE_3 (Btheta7330_01082): Efflux pump membrane transporter BepE [K18138]
- mexB_1 (Btheta7330_02254): Multidrug resistance protein MexB [K18138]
- bepE_5 (Btheta7330_03072): Efflux pump membrane transporter BepE [K18138]
- swrC (Btheta7330_03077): Swarming motility protein SwrC [K18138]
- bepE_7 (Btheta7330_04962): Efflux pump membrane transporter BepE [K18138]
- tolC_1 (Btheta7330_00279): Outer membrane protein TolC precursor [K12340]
- tolC_2 (Btheta7330_00398): Outer membrane protein TolC precursor [K12340]
- ttgC (Btheta7330_00497): putative efflux pump outer membrane protein TtgC precursor [K12340]
- Btheta7330_00789: outer membrane channel protein [K12340]
- bepC_1 (Btheta7330_00926): Outer membrane efflux protein BepC precursor [K12340]
- Btheta7330_01321: outer membrane channel protein [K12340]
- oprM_2 (Btheta7330_01684): Outer membrane protein OprM precursor [K12340]
- Btheta7330_01746: outer membrane channel protein [K12340]
- Btheta7330_01963: Outer membrane efflux protein [K12340]
- Btheta7330_01979: outer membrane channel protein [K12340]
- Btheta7330_02255: Outer membrane efflux protein [K12340]
- Btheta7330_02487: multidrug resistance outer membrane protein MdtQ [K12340]
- Btheta7330_02567: Outer membrane efflux protein [K12340]
- bepC_2 (Btheta7330_02844): Outer membrane efflux protein BepC precursor [K12340]
- Btheta7330_03079: copper/silver efflux system outer membrane protein CusC [K12340]
- oprM_5 (Btheta7330_04357): Outer membrane protein OprM precursor [K12340]
- lpxA_1 (Btheta7330_03903): Acyl-[acyl-carrier-protein]--UDP-N-acetylglucosamine O-acyltransferase [K00677; EC 2.3.1.129]
